A KEGG organism pathway
Organism: Defluviicoccus sp. SSA4 (Prokaryotes > Bacteria > Alphaproteobacteria > Defluviicoccus) (part 2 of 2)
Genes are placed on KEGG's reference pathway by orthology. The organism may not use every step.

Further reactions:
- trans,trans-Farnesyl diphosphate <=> all-trans-Octaprenyl diphosphate. trans,trans-Farnesyl diphosphate + 5 Isopentenyl diphosphate <=> all-trans-Octaprenyl diphosphate + 5 Diphosphate (R09248, EC 2.5.1.90). Catalysed by octaprenyl-diphosphate synthase: HWD60_11475.
- Acyl-carrier protein + Malonyl-CoA <=> Malonyl-[acyl-carrier protein]. Malonyl-CoA + Acyl-carrier protein <=> CoA + Malonyl-[acyl-carrier protein] (R01626, EC 2.3.1.39). Catalysed by [acyl-carrier-protein] S-malonyltransferase: fabD (HWD60_13610).
- Acetyl-CoA <=> Malonyl-CoA. ATP + Acetyl-CoA + HCO3- <=> ADP + Orthophosphate + Malonyl-CoA (R00742, EC 6.4.1.2). Catalysed by acetyl-CoA carboxylase carboxyl transferase subunit alpha: HWD60_03985; acetyl-CoA carboxylase carboxyl transferase subunit beta: HWD60_06135; acetyl-CoA carboxylase biotin carboxyl carrier protein: HWD60_06435.
- Acetate <=> Acetyl-CoA. ATP + Acetate + CoA <=> AMP + Diphosphate + Acetyl-CoA (R00235, EC 6.2.1.1). Catalysed by acetyl-CoA synthetase: acsA (HWD60_04275), acs (HWD60_04350), HWD60_07835, HWD60_19745.
- cis-beta-D-Glucosyl-2-hydroxycinnamate <=> cis-2-Hydroxycinnamate. cis-beta-D-Glucosyl-2-hydroxycinnamate + H2O <=> cis-2-Hydroxycinnamate + D-Glucose (R04998, EC 3.2.1.21). Catalysed by beta-glucosidase: HWD60_12320.
- Acetaldehyde <=> Acetate. Acetaldehyde + NADP+ + H2O <=> Acetate + NADPH + H+ (R00711, EC 1.2.1.-). Catalysed by aldehyde dehydrogenase: HWD60_01605.
- Malonyl-CoA <=> Dodecanoyl-[acyl-carrier protein]. Malonyl-CoA + Acetyl-CoA <=> Dodecanoyl-[acyl-carrier protein] (R11671). Catalysed by 3-oxoacyl-[acyl-carrier protein] reductase: fabG (HWD60_02115), HWD60_05625, HWD60_11335; enoyl-[acyl-carrier protein] reductase I: fabI (HWD60_10900), fabI (HWD60_12495); [acyl-carrier-protein] S-malonyltransferase: fabD.
- L-Aspartate <=> Oxaloacetate. L-Aspartate + 2-Oxoglutarate <=> Oxaloacetate + L-Glutamate (R00355, EC 2.6.1.1). Catalysed by aspartate aminotransferase: HWD60_14520.
- Pyruvate <=> Phosphoenolpyruvate. ATP + Pyruvate <=> ADP + Phosphoenolpyruvate (R00200, EC 2.7.1.40). Catalysed by pyruvate kinase: HWD60_05455, pyk (HWD60_10575), pyk (HWD60_16060).
- Pyruvate <=> Acetyl-CoA. Pyruvate + CoA + NAD+ <=> Acetyl-CoA + CO2 + NADH + H+ (R00209, EC 1.2.1.104). Catalysed by pyruvate dehydrogenase E1 component subunit alpha: pdhA (HWD60_08175); dihydrolipoyl dehydrogenase: HWD60_07445, lpdA.
- Pyruvate <=> Acetyl-CoA. 2 Reduced ferredoxin + Acetyl-CoA + CO2 + 2 H+ <=> 2 Oxidized ferredoxin + Pyruvate + CoA (R01196, EC 1.2.7.1, 1.2.7.11). Catalysed by 2-oxoglutarate/2-oxoacid ferredoxin oxidoreductase subunit alpha: HWD60_05465, HWD60_18425; 2-oxoglutarate/2-oxoacid ferredoxin oxidoreductase subunit beta: HWD60_05470, HWD60_18420; pyruvate-ferredoxin/flavodoxin oxidoreductase: nifJ (HWD60_06705).
- Oxaloacetate <=> Phosphoenolpyruvate. GTP + Oxaloacetate <=> GDP + Phosphoenolpyruvate + CO2 (R00431, EC 4.1.1.32). Catalysed by phosphoenolpyruvate carboxykinase (GTP): HWD60_10795.
- Oxaloacetate <=> Phosphoenolpyruvate. ITP + Oxaloacetate <=> IDP + Phosphoenolpyruvate + CO2 (R00726, EC 4.1.1.32). Catalysed by phosphoenolpyruvate carboxykinase (GTP): HWD60_10795.
- 4-Coumarate <=> 4-Hydroxystyrene. 4-Coumarate <=> 4-Hydroxystyrene + CO2 (R02952, EC 4.1.1.102). Catalysed by flavin prenyltransferase: HWD60_16675.
- L-Tyrosine <=> 3-(4-Hydroxyphenyl)pyruvate. L-Tyrosine + 2-Oxoglutarate <=> 3-(4-Hydroxyphenyl)pyruvate + L-Glutamate (R00734, EC 2.6.1.1, 2.6.1.9). Catalysed by aspartate aminotransferase: HWD60_14520; histidinol-phosphate aminotransferase: HWD60_16725.
- Dimethylallyl diphosphate <=> 1-Hydroxy-2-methyl-2-butenyl 4-diphosphate. Dimethylallyl diphosphate + 2 Oxidized ferredoxin + H2O <=> 1-Hydroxy-2-methyl-2-butenyl 4-diphosphate + 2 Reduced ferredoxin + 2 H+ (R08210, EC 1.17.7.4). Catalysed by 4-hydroxy-3-methylbut-2-en-1-yl diphosphate reductase: ispH.
- Menaquinone <=> Menaquinol. Menaquinone + H+ + NADH <=> Menaquinol + NAD+ (R02964, EC 1.6.5.2). Catalysed by NAD(P)H dehydrogenase (quinone): HWD60_05920; NAD(P)H dehydrogenase (quinone): wrbA (HWD60_11010).
- Phylloquinol <=> Phylloquinone. Phylloquinone + NADH + H+ <=> Phylloquinol + NAD+ (R03816, EC 1.6.5.2). Catalysed by NAD(P)H dehydrogenase (quinone): HWD60_05920; NAD(P)H dehydrogenase (quinone): wrbA.
- (S)-2-Acetolactate <=> (R)-Acetoin. (S)-2-Acetolactate <=> (R)-Acetoin + CO2 (R02948, EC 4.1.1.5). Catalysed by acetolactate decarboxylase: budA (HWD60_09340).
- L-Valine <=> 3-Methyl-2-oxobutanoic acid. L-Valine + H2O + NAD+ <=> 3-Methyl-2-oxobutanoic acid + Ammonia + NADH + H+ (R01434, EC 1.4.1.9). Catalysed by leucine dehydrogenase: HWD60_15325.
- L-Isoleucine <=> (S)-3-Methyl-2-oxopentanoic acid. L-Isoleucine + NAD+ + H2O <=> (S)-3-Methyl-2-oxopentanoic acid + Ammonia + NADH + H+ (R02196, EC 1.4.1.9). Catalysed by leucine dehydrogenase: HWD60_15325.
- 2-Oxoglutarate <=> Succinyl-CoA. 2 Reduced ferredoxin + Succinyl-CoA + CO2 + 2 H+ <=> 2 Oxidized ferredoxin + 2-Oxoglutarate + CoA (R01197, EC 1.2.7.11, 1.2.7.3). Catalysed by 2-oxoglutarate/2-oxoacid ferredoxin oxidoreductase subunit alpha: HWD60_05465, HWD60_18425; 2-oxoglutarate/2-oxoacid ferredoxin oxidoreductase subunit beta: HWD60_05470, HWD60_18420.
- 2-Oxoglutarate <=> Succinyl-CoA. 2-Oxoglutarate + CoA + NAD+ <=> Succinyl-CoA + CO2 + NADH + H+ (R08549, EC 1.2.1.105). Catalysed by 2-oxoglutarate dehydrogenase E1 component: HWD60_13450; dihydrolipoyl dehydrogenase: HWD60_07445, lpdA.
- L-Glutamate <=> 2-Oxoglutarate. 2 L-Glutamate + NADP+ <=> L-Glutamine + 2-Oxoglutarate + NADPH + H+ (R00114, EC 1.4.1.13). Catalysed by glutamate synthase (NADPH) small chain: HWD60_10810.
- L-Glutamate <=> L-Glutamyl 5-phosphate. ATP + L-Glutamate <=> ADP + L-Glutamyl 5-phosphate (R00239, EC 2.7.2.11). Catalysed by glutamate 5-kinase: HWD60_07710.
- L-Glutamate <=> N-Acetyl-L-glutamate. Acetyl-CoA + L-Glutamate <=> CoA + N-Acetyl-L-glutamate (R00259, EC 2.3.1.1). Catalysed by glutamate N-acetyltransferase / amino-acid N-acetyltransferase: argJ (HWD60_05700).
- N-Acetyl-L-glutamate <=> N-Acetyl-L-glutamate 5-phosphate. ATP + N-Acetyl-L-glutamate <=> ADP + N-Acetyl-L-glutamate 5-phosphate (R02649, EC 2.7.2.8). Catalysed by acetylglutamate kinase: argB (HWD60_18795).
- Links L-2,4-Diaminobutanoate and 1,3-Diaminopropane. L-2,4-Diaminobutanoate <=> 1,3-Diaminopropane + CO2 (R07650, EC 4.1.1.86). Catalysed by L-2,4-diaminobutyrate decarboxylase: HWD60_17135.
- Uroporphyrinogen I <=> Coproporphyrinogen I. Uroporphyrinogen I <=> Coproporphyrinogen I + 4 CO2 (R04972, EC 4.1.1.37). Catalysed by uroporphyrinogen decarboxylase: HWD60_17905.
- Heme <=> Heme O. Heme + H2O + trans,trans-Farnesyl diphosphate <=> Heme O + Diphosphate (R07411, EC 2.5.1.141). Catalysed by heme o synthase: HWD60_17590.
- Heme O <=> Heme A. Heme O + H2O + 2 Acceptor <=> Heme A + 2 Reduced acceptor (R07412, EC 1.17.99.9). Catalysed by heme a synthase: HWD60_08455.
- 3-Phospho-D-glycerate <=> 3-Phospho-D-glyceroyl phosphate. ATP + 3-Phospho-D-glycerate <=> ADP + 3-Phospho-D-glyceroyl phosphate (R01512, EC 2.7.2.3). Catalysed by phosphoglycerate kinase: HWD60_07130.
- 3-Phospho-D-glycerate <=> 3-Phosphonooxypyruvate. 3-Phospho-D-glycerate + NAD+ <=> 3-Phosphonooxypyruvate + NADH + H+ (R01513, EC 1.1.1.95). Catalysed by D-3-phosphoglycerate dehydrogenase / 2-oxoglutarate reductase: serA (HWD60_07035), HWD60_11325.
- O-Phospho-L-serine <=> 3-Phosphonooxypyruvate. O-Phospho-L-serine + 2-Oxoglutarate <=> 3-Phosphonooxypyruvate + L-Glutamate (R04173, EC 2.6.1.52). Catalysed by phosphoserine aminotransferase: HWD60_11320.
- L-Cystathionine <=> L-Homocysteine. L-Cystathionine + H2O <=> L-Homocysteine + Ammonia + Pyruvate (R01286, EC 4.4.1.13). Catalysed by cysteine-S-conjugate beta-lyase: metC (HWD60_15095).
- L-Homocysteine <=> L-Methionine. 5-Methyltetrahydrofolate + L-Homocysteine <=> Tetrahydrofolate + L-Methionine (R00946, EC 2.1.1.13). Catalysed by 5-methyltetrahydrofolate--homocysteine methyltransferase: metH (HWD60_19130).
- 2-Oxo-5-methylthiopentanoic acid <=> Homomethionine. 2-Oxo-5-methylthiopentanoic acid + L-Amino acid <=> Homomethionine + 2-Oxo acid (R08622, EC 2.6.1.-). Catalysed by branched-chain amino acid aminotransferase: HWD60_16915.
- D-Glycerate <=> 2-Phospho-D-glycerate. D-Glycerate + ATP <=> 2-Phospho-D-glycerate + ADP (R08572, EC 2.7.1.165). Catalysed by glycerate 2-kinase: HWD60_07530.
- 2-Phospho-D-glycerate <=> Phosphoenolpyruvate. 2-Phospho-D-glycerate <=> Phosphoenolpyruvate + H2O (R00658, EC 4.2.1.11). Catalysed by enolase 1/2/3: eno (HWD60_06350), eno (HWD60_08160).
- 2-Phospho-D-glycerate <=> 3-Phospho-D-glycerate (R01518, EC 5.4.2.11). Catalysed by 2,3-bisphosphoglycerate-dependent phosphoglycerate mutase: gpmA (HWD60_09210).
- Ammonia <=> L-Glutamine. L-Glutamine + H2O <=> L-Glutamate + Ammonia (R00256, EC 3.5.1.2, 6.3.5.5). Catalysed by glutaminase: glsA (HWD60_17705); carbamoyl-phosphate synthase large subunit: carB; carbamoyl-phosphate synthase small subunit: carA; phosphoribosylformylglycinamidine synthase subunit PurQ / glutaminase: purQ (HWD60_18065).
- L-Proline <=> (S)-1-Pyrroline-5-carboxylate. L-Proline + NAD+ <=> (S)-1-Pyrroline-5-carboxylate + NADH + H+ (R01248, EC 1.5.1.2). Catalysed by pyrroline-5-carboxylate reductase: HWD60_20050.
- L-Proline <=> (S)-1-Pyrroline-5-carboxylate. L-Proline + NADP+ <=> (S)-1-Pyrroline-5-carboxylate + NADPH + H+ (R01251, EC 1.5.1.2). Catalysed by pyrroline-5-carboxylate reductase: HWD60_20050.
- L-Proline <=> (S)-1-Pyrroline-5-carboxylate. L-Proline + Quinone <=> (S)-1-Pyrroline-5-carboxylate + Hydroquinone (R01253, EC 1.5.5.2). Catalysed by RHH-type transcriptional regulator, proline utilization regulon repressor / proline dehydrogenase / delta 1-pyrroline-5-carboxylate dehydrogenase: putA (HWD60_16670).
- ATP + Glycerol <=> ADP + sn-Glycerol 3-phosphate (R00847, EC 2.7.1.30). Catalysed by glycerol kinase: glpK (HWD60_20000).
- CDP-diacylglycerol <=> Phosphatidylserine. CDP-diacylglycerol + L-Serine <=> CMP + Phosphatidylserine (R01800, EC 2.7.8.8). Catalysed by CDP-diacylglycerol---serine O-phosphatidyltransferase: HWD60_04985.
- Phosphatidylserine <=> Phosphatidylethanolamine. Phosphatidylserine <=> Phosphatidylethanolamine + CO2 (R02055, EC 4.1.1.65). Catalysed by phosphatidylserine decarboxylase: HWD60_04980.
- Phosphatidylethanolamine <=> Phosphatidate. Phosphatidylethanolamine + H2O <=> Ethanolamine + Phosphatidate (R02051, EC 3.1.4.4). Catalysed by phospholipase D1/2: HWD60_04795.
- Phosphatidate <=> CDP-diacylglycerol. CTP + Phosphatidate <=> Diphosphate + CDP-diacylglycerol (R01799, EC 2.7.7.41). Catalysed by phosphatidate cytidylyltransferase: HWD60_08700.
- Phosphatidylcholine <=> Phosphatidate. Phosphatidylcholine + H2O <=> Phosphatidate + Choline (R01310, EC 3.1.4.4). Catalysed by phospholipase D1/2: HWD60_04795.
- Phosphatidate <=> 1-Acyl-sn-glycerol 3-phosphate. Phosphatidate + CoA <=> 1-Acyl-sn-glycerol 3-phosphate + Acyl-CoA (R02241, EC 2.3.1.51). Catalysed by 1-acyl-sn-glycerol-3-phosphate acyltransferase: HWD60_16550.
- 1,2-Diacyl-sn-glycerol <=> Phosphatidate. ATP + 1,2-Diacyl-sn-glycerol <=> ADP + Phosphatidate (R02240, EC 2.7.1.107). Catalysed by diacylglycerol kinase (ATP): HWD60_18435.
- Phosphatidylethanolamine <=> Phosphatidyl-N-methylethanolamine. S-Adenosyl-L-methionine + Phosphatidylethanolamine <=> S-Adenosyl-L-homocysteine + Phosphatidyl-N-methylethanolamine (R02056, EC 2.1.1.17). Catalysed by phosphatidylethanolamine/phosphatidyl-N-methylethanolamine N-methyltransferase: HWD60_15510, HWD60_19490.
- Phosphatidyl-N-methylethanolamine <=> Phosphatidyl-N-dimethylethanolamine. S-Adenosyl-L-methionine + Phosphatidyl-N-methylethanolamine <=> S-Adenosyl-L-homocysteine + Phosphatidyl-N-dimethylethanolamine (R03424, EC 2.1.1.71). Catalysed by phosphatidylethanolamine/phosphatidyl-N-methylethanolamine N-methyltransferase: HWD60_15510, HWD60_19490.
- Phosphatidyl-N-dimethylethanolamine <=> Phosphatidylcholine. S-Adenosyl-L-methionine + Phosphatidyl-N-dimethylethanolamine <=> S-Adenosyl-L-homocysteine + Phosphatidylcholine (R01320, EC 2.1.1.71). Catalysed by phosphatidylethanolamine/phosphatidyl-N-methylethanolamine N-methyltransferase: HWD60_15510, HWD60_19490.
- ADP <=> ATP. ATP + NDP <=> ADP + Nucleoside triphosphate (R00331, EC 2.7.4.6). Catalysed by nucleoside-diphosphate kinase: ndk (HWD60_10975).
- L-Ornithine <=> L-Glutamate 5-semialdehyde. L-Ornithine + 2-Oxoglutarate <=> L-Glutamate 5-semialdehyde + L-Glutamate (R00667, EC 2.6.1.13). Catalysed by ornithine--oxo-acid transaminase: HWD60_13170.
- L-Glutamate 5-semialdehyde <=> L-Glutamyl 5-phosphate. L-Glutamate 5-semialdehyde + Orthophosphate + NADP+ <=> L-Glutamyl 5-phosphate + NADPH + H+ (R03313, EC 1.2.1.41). Catalysed by glutamate-5-semialdehyde dehydrogenase: HWD60_07715.
- N-Acetyl-L-glutamate 5-semialdehyde <=> N-Acetyl-L-glutamate 5-phosphate. N-Acetyl-L-glutamate 5-semialdehyde + Orthophosphate + NADP+ <=> N-Acetyl-L-glutamate 5-phosphate + NADPH + H+ (R03443, EC 1.2.1.38). Catalysed by N-acetyl-gamma-glutamyl-phosphate reductase: HWD60_17185.
- L-Ornithine <=> Putrescine. L-Ornithine <=> Putrescine + CO2 (R00670, EC 4.1.1.17). Catalysed by ornithine decarboxylase: HWD60_05005, HWD60_05015.
- sn-Glycerol 3-phosphate <=> Glycerone phosphate. sn-Glycerol 3-phosphate + NAD+ <=> Glycerone phosphate + NADH + H+ (R00842, EC 1.1.1.94). Catalysed by glycerol-3-phosphate dehydrogenase (NAD(P)+): HWD60_14650.
- sn-Glycerol 3-phosphate <=> Glycerone phosphate. sn-Glycerol 3-phosphate + NADP+ <=> Glycerone phosphate + NADPH + H+ (R00844, EC 1.1.1.94). Catalysed by glycerol-3-phosphate dehydrogenase (NAD(P)+): HWD60_14650.
- sn-Glycerol 3-phosphate <=> Glycerone phosphate. sn-Glycerol 3-phosphate + FAD <=> Glycerone phosphate + FADH2 (R00848, EC 1.1.5.3). Catalysed by glycerol-3-phosphate dehydrogenase subunit C: HWD60_04640.
- sn-Glycerol 3-phosphate <=> 1-Acyl-sn-glycerol 3-phosphate. Acyl phosphate + sn-Glycerol 3-phosphate <=> 1-Acyl-sn-glycerol 3-phosphate + Orthophosphate (R12241, EC 2.3.1.275). Catalysed by acyl phosphate:glycerol-3-phosphate acyltransferase: plsY (HWD60_04380).
- D-Ribulose 5-phosphate <=> D-Xylulose 5-phosphate (R01529, EC 5.1.3.1). Catalysed by ribulose-phosphate 3-epimerase: HWD60_09630.
- 2-Polyprenyl-6-methoxyphenol <=> 2-Polyprenyl-6-methoxy-1,4-benzoquinone. 2-Polyprenyl-6-methoxyphenol + Oxygen <=> 2-Polyprenyl-6-methoxy-1,4-benzoquinone + H2O (R08773, EC 1.14.13.-). Catalysed by 2-octaprenyl-6-methoxyphenol hydroxylase: HWD60_17740.
- 2-Polyprenyl-6-methoxy-1,4-benzoquinone <=> 2-Polyprenyl-3-methyl-6-methoxy-1,4-benzoquinone. 2-Polyprenyl-6-methoxy-1,4-benzoquinone + S-Adenosyl-L-methionine <=> 2-Polyprenyl-3-methyl-6-methoxy-1,4-benzoquinone + S-Adenosyl-L-homocysteine (R08774). Catalysed by demethylmenaquinone methyltransferase / 2-methoxy-6-polyprenyl-1,4-benzoquinol methylase: HWD60_13885.
- 2-Polyprenyl-3-methyl-6-methoxy-1,4-benzoquinone <=> 2-Polyprenyl-3-methyl-5-hydroxy-6-methoxy-1,4-benzoquinone. 2-Polyprenyl-3-methyl-6-methoxy-1,4-benzoquinone + Reduced acceptor + Oxygen <=> 2-Polyprenyl-3-methyl-5-hydroxy-6-methoxy-1,4-benzoquinone + Acceptor + H2O (R08775, EC 1.14.13.-). Catalysed by 3-demethoxyubiquinol 3-hydroxylase: HWD60_09235.
- D-Fructose 6-phosphate <=> D-Fructose 1,6-bisphosphate. ATP + D-Fructose 6-phosphate <=> ADP + D-Fructose 1,6-bisphosphate (R00756, EC 2.7.1.11). Catalysed by ATP-dependent phosphofructokinase / diphosphate-dependent phosphofructokinase: HWD60_08430, HWD60_13045.
- D-Fructose 1,6-bisphosphate <=> Glycerone phosphate + D-Glyceraldehyde 3-phosphate (R01068, EC 4.1.2.13). Catalysed by fructose-bisphosphate aldolase, class II: fbaA (HWD60_20085); fructose-bisphosphate aldolase, class I: HWD60_11765.
- D-Glyceraldehyde 3-phosphate <=> Glycerone phosphate (R01015, EC 5.3.1.1). Catalysed by triosephosphate isomerase (TIM): HWD60_09375.
- D-Glyceraldehyde 3-phosphate <=> 3-Phospho-D-glyceroyl phosphate. D-Glyceraldehyde 3-phosphate + Orthophosphate + NAD+ <=> 3-Phospho-D-glyceroyl phosphate + NADH + H+ (R01061, EC 1.2.1.12). Catalysed by glyceraldehyde 3-phosphate dehydrogenase (phosphorylating): gap (HWD60_11755).
- D-Glyceraldehyde 3-phosphate + D-Fructose 6-phosphate <=> D-Erythrose 4-phosphate + D-Xylulose 5-phosphate. D-Fructose 6-phosphate + D-Glyceraldehyde 3-phosphate <=> D-Erythrose 4-phosphate + D-Xylulose 5-phosphate (R01067, EC 2.2.1.1). Catalysed by transketolase: tkt (HWD60_15495).
- D-Glyceraldehyde 3-phosphate + Sedoheptulose 7-phosphate <=> D-Xylulose 5-phosphate + D-Ribose 5-phosphate. Sedoheptulose 7-phosphate + D-Glyceraldehyde 3-phosphate <=> D-Ribose 5-phosphate + D-Xylulose 5-phosphate (R01641, EC 2.2.1.1). Catalysed by transketolase: tkt.
- D-Ribose 5-phosphate <=> 5-Phospho-alpha-D-ribose 1-diphosphate. ATP + D-Ribose 5-phosphate <=> AMP + 5-Phospho-alpha-D-ribose 1-diphosphate (R01049, EC 2.7.6.1). Catalysed by ribose-phosphate pyrophosphokinase: HWD60_13215.
- D-Fructose 6-phosphate <=> D-Fructose 1,6-bisphosphate. D-Fructose 1,6-bisphosphate + H2O <=> D-Fructose 6-phosphate + Orthophosphate (R00762, EC 3.1.3.11). Catalysed by fructose-1,6-bisphosphatase I: HWD60_15645.
- D-Fructose 6-phosphate <=> D-Fructose 1,6-bisphosphate. Diphosphate + D-Fructose 6-phosphate <=> Orthophosphate + D-Fructose 1,6-bisphosphate (R00764, EC 2.7.1.90). Catalysed by ATP-dependent phosphofructokinase / diphosphate-dependent phosphofructokinase: HWD60_08430, HWD60_13045.
- 2-Oxoadipate <=> Glutaryl-CoA. 2-Oxoadipate + CoA + NAD+ <=> Glutaryl-CoA + CO2 + NADH + H+ (R01933, EC 1.2.1.-). Catalysed by dihydrolipoyl dehydrogenase: HWD60_07445, lpdA.
- Indole <=> L-Tryptophan. L-Serine + Indole <=> L-Tryptophan + H2O (R00674, EC 4.2.1.20). Catalysed by tryptophan synthase alpha chain: HWD60_06130; tryptophan synthase beta chain: trpB.
- Agmatine <=> Putrescine. Agmatine + H2O <=> Putrescine + Urea (R01157, EC 3.5.3.11). Catalysed by agmatinase: speB (HWD60_05020).
- Propanoyl-CoA <=> (S)-Methylmalonyl-CoA. ATP + Propanoyl-CoA + HCO3- <=> ADP + Orthophosphate + (S)-Methylmalonyl-CoA (R01859, EC 6.4.1.3). Catalysed by propionyl-CoA carboxylase beta subunit: HWD60_07275.
- Prephenate <=> 3-(4-Hydroxyphenyl)pyruvate. Prephenate + NAD+ <=> 3-(4-Hydroxyphenyl)pyruvate + CO2 + NADH + H+ (R01728, EC 1.3.1.12). Catalysed by cyclohexadieny/prephenate dehydrogenase: HWD60_16730.
- Isocitrate <=> Oxalosuccinate. Isocitrate + NADP+ <=> Oxalosuccinate + NADPH + H+ (R01899, EC 1.1.1.42). Catalysed by isocitrate dehydrogenase: HWD60_10100.
- Oxalosuccinate <=> 2-Oxoglutarate. Oxalosuccinate <=> 2-Oxoglutarate + CO2 (R00268, EC 1.1.1.42). Catalysed by isocitrate dehydrogenase: HWD60_10100.
- (S)-Malate <=> Fumarate. (S)-Malate <=> Fumarate + H2O (R01082, EC 4.2.1.2). Catalysed by fumarate hydratase, class I: HWD60_18030; fumarate hydratase, class II: fumC (HWD60_18000).
- D-Glucose 1-phosphate <=> alpha-D-Glucose 6-phosphate (R00959, EC 5.4.2.2). Catalysed by phosphoglucomutase: HWD60_08610.
- alpha-D-Glucose 6-phosphate <=> beta-D-Glucose 6-phosphate (R02739, EC 5.3.1.9). Catalysed by glucose-6-phosphate isomerase: pgi (HWD60_17605).
- alpha-D-Glucose 6-phosphate <=> beta-D-Fructose 6-phosphate (R02740, EC 5.3.1.9). Catalysed by glucose-6-phosphate isomerase: pgi.
- alpha-D-Glucose 6-phosphate <=> D-Fructose 6-phosphate (R13199, EC 5.3.1.9). Catalysed by glucose-6-phosphate isomerase: pgi.
- D-Glucose 1-phosphate <=> D-Glucose 6-phosphate (R08639, EC 5.4.2.2). Catalysed by phosphoglucomutase: HWD60_08610.
- D-Glucose 6-phosphate <=> D-Glucose. ATP + D-Glucose <=> ADP + D-Glucose 6-phosphate (R00299, EC 2.7.1.2). Catalysed by glucokinase: glk (HWD60_15735).
- D-Glucono-1,5-lactone <=> D-Gluconic acid. D-Glucono-1,5-lactone + H2O <=> D-Gluconic acid (R01519, EC 3.1.1.17). Catalysed by gluconolactonase: HWD60_15420.
- D-Glucose 6-phosphate <=> D-Fructose 6-phosphate (R00771, EC 5.3.1.9). Catalysed by glucose-6-phosphate isomerase: pgi.
- Starch <=> D-Glucose 1-phosphate. Starch + Orthophosphate <=> Amylose + D-Glucose 1-phosphate (R02111, EC 2.4.1.1). Catalysed by glycogen phosphorylase: HWD60_01970; 4-alpha-glucanotransferase: HWD60_06975; 4-alpha-glucanotransferase: HWD60_07990.
- Starch <=> Maltose + Dextrin. Starch <=> Dextrin + Maltose (R02112, EC 3.2.1.1). Catalysed by alpha-amylase: HWD60_18660; maltose alpha-D-glucosyltransferase / alpha-amylase: treS (HWD60_02015).
- Maltodextrin <=> Maltose. Maltodextrin + H2O <=> Maltose (R11262, EC 3.2.1.1). Catalysed by alpha-amylase: HWD60_18660; maltose alpha-D-glucosyltransferase / alpha-amylase: treS.
- L-Homoserine <=> O-Succinyl-L-homoserine. Succinyl-CoA + L-Homoserine <=> CoA + O-Succinyl-L-homoserine (R01777, EC 2.3.1.46). Catalysed by homoserine O-acetyltransferase/O-succinyltransferase: HWD60_03530, HWD60_16715, HWD60_18630.
- Succinate <=> Succinyl-CoA. ATP + Succinate + CoA <=> ADP + Orthophosphate + Succinyl-CoA (R00405, EC 6.2.1.5). Catalysed by succinyl-CoA synthetase alpha subunit: sucD (HWD60_13445); succinyl-CoA synthetase beta subunit: sucC (HWD60_13440).
- Succinate <=> Fumarate. Quinone + Succinate <=> Hydroquinone + Fumarate (R02164, EC 1.3.5.1). Catalysed by succinate dehydrogenase flavoprotein subunit: HWD60_18985; succinate dehydrogenase iron-sulfur subunit: HWD60_18990; succinate dehydrogenase cytochrome b subunit: sdhC (HWD60_18975); succinate dehydrogenase membrane anchor subunit: sdhD (HWD60_18980); succinate dehydrogenase subunit C: HWD60_12620; succinate dehydrogenase subunit D: HWD60_12625.
- Penicillin <=> 6-Aminopenicillanate. Penicillin + H2O <=> Carboxylate + 6-Aminopenicillanate (R02170, EC 3.5.1.11). Catalysed by penicillin G amidase: HWD60_08070, HWD60_10250, HWD60_11000, HWD60_12340.
- Fe-coproporphyrin III <=> Coproporphyrin III. Fe-coproporphyrin III + 2 H+ <=> Coproporphyrin III + Fe2+ (R11329, EC 4.99.1.9). Catalysed by protoporphyrin/coproporphyrin ferrochelatase: hemH.
- Aminofructose 6-phosphate <=> Iminoerythrose 4-phosphate. Aminofructose 6-phosphate + D-Ribose 5-phosphate <=> Iminoerythrose 4-phosphate + Sedoheptulose 7-phosphate (R06590, EC 2.2.1.1). Catalysed by transketolase: tkt.
- IMP <=> 1-(5'-Phosphoribosyl)-5-formamido-4-imidazolecarboxamide. IMP + H2O <=> 1-(5'-Phosphoribosyl)-5-formamido-4-imidazolecarboxamide (R01127, EC 3.5.4.10). Catalysed by phosphoribosylaminoimidazolecarboxamide formyltransferase / IMP cyclohydrolase: purH (HWD60_18455).
- IMP <=> Xanthosine 5'-phosphate. IMP + NAD+ + H2O <=> Xanthosine 5'-phosphate + NADH + H+ (R01130, EC 1.1.1.205). Catalysed by IMP dehydrogenase: guaB (HWD60_16240).
- Xanthosine 5'-phosphate <=> Xanthine. Xanthosine 5'-phosphate + Diphosphate <=> Xanthine + 5-Phospho-alpha-D-ribose 1-diphosphate (R02142, EC 2.4.2.22). Catalysed by xanthine phosphoribosyltransferase: gpt (HWD60_15755).
- Xanthosine 5'-phosphate <=> Xanthosine. Xanthosine 5'-phosphate + H2O <=> Xanthosine + Orthophosphate (R02719, EC 3.1.3.5). Catalysed by 5'/3'-nucleotidase: HWD60_04880.
- Sulfate <=> Adenylyl sulfate. ATP + Sulfate <=> Diphosphate + Adenylyl sulfate (R00529, EC 2.7.7.4). Catalysed by bifunctional enzyme CysN/CysC: cysC (HWD60_19045); sulfate adenylyltransferase subunit 2: HWD60_19040.
- L-Asparagine <=> L-Aspartate. ATP + L-Aspartate + L-Glutamine + H2O <=> AMP + Diphosphate + L-Asparagine + L-Glutamate (R00578, EC 6.3.5.4). Catalysed by asparagine synthase (glutamine-hydrolysing): HWD60_05280, asnB (HWD60_06010), asnB (HWD60_08035).
- N-Acetylornithine <=> L-Ornithine. N-Acetylornithine + H2O <=> Acetate + L-Ornithine (R00669, EC 3.5.1.16). Catalysed by acetylornithine deacetylase: argE (HWD60_04335).
- (S)-Lactate <=> Pyruvate. (S)-Lactate + NAD+ <=> Pyruvate + NADH + H+ (R00703, EC 1.1.1.27). Catalysed by L-lactate dehydrogenase: HWD60_12460.
- Ethanol <=> Acetaldehyde. Ethanol + NADP+ <=> Acetaldehyde + NADPH + H+ (R00746, EC 1.1.1.2). Catalysed by alcohol/geraniol dehydrogenase (NADP+): HWD60_19735; alcohol dehydrogenase (NADP+): HWD60_04705.
- Ethanol <=> Acetaldehyde. Ethanol + NAD+ <=> Acetaldehyde + NADH + H+ (R00754, EC 1.1.1.1). Catalysed by S-(hydroxymethyl)glutathione dehydrogenase / alcohol dehydrogenase: HWD60_15880; alcohol dehydrogenase, propanol-preferring: HWD60_16070.
- 5-Phosphoribosylamine <=> 5-Phospho-alpha-D-ribose 1-diphosphate. 5-Phosphoribosylamine + Diphosphate + L-Glutamate <=> L-Glutamine + 5-Phospho-alpha-D-ribose 1-diphosphate + H2O (R01072, EC 2.4.2.14). Catalysed by amidophosphoribosyltransferase: HWD60_12795.
- L-Leucine <=> 4-Methyl-2-oxopentanoate. L-Leucine + H2O + NAD+ <=> 4-Methyl-2-oxopentanoate + Ammonia + NADH + H+ (R01088, EC 1.4.1.9). Catalysed by leucine dehydrogenase: HWD60_15325.
- L-Leucine <=> 4-Methyl-2-oxopentanoate. L-Leucine + 2-Oxoglutarate <=> 4-Methyl-2-oxopentanoate + L-Glutamate (R01090, EC 2.6.1.42). Catalysed by branched-chain amino acid aminotransferase: HWD60_16915.
- Butanoyl-CoA <=> Crotonoyl-CoA. Butanoyl-CoA + FAD <=> FADH2 + Crotonoyl-CoA (R01175, EC 1.3.8.1, 1.3.8.7). Catalysed by butyryl-CoA dehydrogenase: HWD60_19750; acyl-CoA dehydrogenase: HWD60_15745.
- beta-D-Glucose <=> beta-D-Glucose 6-phosphate. ATP + beta-D-Glucose <=> ADP + beta-D-Glucose 6-phosphate (R01600, EC 2.7.1.2). Catalysed by glucokinase: glk.
- alpha-D-Glucose <=> alpha-D-Glucose 6-phosphate. ATP + alpha-D-Glucose <=> ADP + alpha-D-Glucose 6-phosphate (R01786, EC 2.7.1.2). Catalysed by glucokinase: glk.
- N-Acetylornithine <=> N-Acetyl-L-glutamate 5-semialdehyde. N-Acetylornithine + 2-Oxoglutarate <=> N-Acetyl-L-glutamate 5-semialdehyde + L-Glutamate (R02283, EC 2.6.1.11). Catalysed by acetylornithine/N-succinyldiaminopimelate aminotransferase: HWD60_08960.
- Prunasin <=> Mandelonitrile. Prunasin + H2O <=> Mandelonitrile + D-Glucose (R02558, EC 3.2.1.21). Catalysed by beta-glucosidase: HWD60_12320.
- Prunasin <=> Amygdalin. Prunasin + D-Glucose <=> Amygdalin + H2O (R02985, EC 3.2.1.21). Catalysed by beta-glucosidase: HWD60_12320.
- (S)-3-Hydroxybutanoyl-CoA <=> Crotonoyl-CoA. (S)-3-Hydroxybutanoyl-CoA <=> Crotonoyl-CoA + H2O (R03026, EC 4.2.1.17). Catalysed by enoyl-CoA hydratase: HWD60_13890.
- (S)-2-Methylbutanoyl-CoA <=> 2-Methylbut-2-enoyl-CoA. (S)-2-Methylbutanoyl-CoA + Acceptor <=> 2-Methylbut-2-enoyl-CoA + Reduced acceptor (R03172, EC 1.3.8.1, 1.3.8.7). Catalysed by butyryl-CoA dehydrogenase: HWD60_19750; acyl-CoA dehydrogenase: HWD60_15745.
- 5-Phosphoribosylamine <=> 5'-Phosphoribosylglycinamide. ATP + 5-Phosphoribosylamine + Glycine <=> ADP + Orthophosphate + 5'-Phosphoribosylglycinamide (R04144, EC 6.3.4.13). Catalysed by phosphoribosylamine---glycine ligase: purD (HWD60_19665); phosphoribosylamine--glycine ligase / phosphoribosylglycinamide formyltransferase / phosphoribosylformylglycinamidine cyclo-ligase: HWD60_10980.
- 5'-Phosphoribosylglycinamide <=> 5'-Phosphoribosyl-N-formylglycinamide. 10-Formyltetrahydrofolate + 5'-Phosphoribosylglycinamide <=> Tetrahydrofolate + 5'-Phosphoribosyl-N-formylglycinamide (R04325, EC 2.1.2.2). Catalysed by phosphoribosylamine--glycine ligase / phosphoribosylglycinamide formyltransferase / phosphoribosylformylglycinamidine cyclo-ligase: HWD60_10980.
- 5'-Phosphoribosyl-N-formylglycinamide <=> 2-(Formamido)-N1-(5'-phosphoribosyl)acetamidine. ATP + 5'-Phosphoribosyl-N-formylglycinamide + L-Glutamine + H2O <=> ADP + Orthophosphate + 2-(Formamido)-N1-(5'-phosphoribosyl)acetamidine + L-Glutamate (R04463, EC 6.3.5.3). Catalysed by phosphoribosylformylglycinamidine synthase subunit PurS: purS (HWD60_18070); phosphoribosylformylglycinamidine synthase subunit PurQ / glutaminase: purQ; phosphoribosylformylglycinamidine synthase subunit PurL: purL (HWD60_13410).
- 2-(Formamido)-N1-(5'-phosphoribosyl)acetamidine <=> Aminoimidazole ribotide. ATP + 2-(Formamido)-N1-(5'-phosphoribosyl)acetamidine <=> ADP + Orthophosphate + Aminoimidazole ribotide (R04208, EC 6.3.3.1). Catalysed by phosphoribosylamine--glycine ligase / phosphoribosylglycinamide formyltransferase / phosphoribosylformylglycinamidine cyclo-ligase: HWD60_10980.
- Aminoimidazole ribotide <=> 5-Carboxyamino-1-(5-phospho-D-ribosyl)imidazole. ATP + Aminoimidazole ribotide + HCO3- <=> ADP + Orthophosphate + 5-Carboxyamino-1-(5-phospho-D-ribosyl)imidazole (R07404, EC 6.3.4.18). Catalysed by 5-(carboxyamino)imidazole ribonucleotide synthase: HWD60_04180.
- 5-Carboxyamino-1-(5-phospho-D-ribosyl)imidazole <=> 1-(5-Phospho-D-ribosyl)-5-amino-4-imidazolecarboxylate (R07405, EC 5.4.99.18). Catalysed by 5-(carboxyamino)imidazole ribonucleotide mutase: purE (HWD60_04185).
- 1-(5-Phospho-D-ribosyl)-5-amino-4-imidazolecarboxylate <=> 1-(5'-Phosphoribosyl)-5-amino-4-(N-succinocarboxamide)-imidazole. ATP + 1-(5-Phospho-D-ribosyl)-5-amino-4-imidazolecarboxylate + L-Aspartate <=> ADP + Orthophosphate + 1-(5'-Phosphoribosyl)-5-amino-4-(N-succinocarboxamide)-imidazole (R04591, EC 6.3.2.6). Catalysed by phosphoribosylaminoimidazole-succinocarboxamide synthase: HWD60_18075, HWD60_19405.
- 1-(5'-Phosphoribosyl)-5-amino-4-(N-succinocarboxamide)-imidazole <=> 1-(5'-Phosphoribosyl)-5-amino-4-imidazolecarboxamide. 1-(5'-Phosphoribosyl)-5-amino-4-(N-succinocarboxamide)-imidazole <=> Fumarate + 1-(5'-Phosphoribosyl)-5-amino-4-imidazolecarboxamide (R04559, EC 4.3.2.2). Catalysed by adenylosuccinate lyase: HWD60_18090.
- 1-(5'-Phosphoribosyl)-5-amino-4-imidazolecarboxamide <=> 1-(5'-Phosphoribosyl)-5-formamido-4-imidazolecarboxamide. 10-Formyltetrahydrofolate + 1-(5'-Phosphoribosyl)-5-amino-4-imidazolecarboxamide <=> Tetrahydrofolate + 1-(5'-Phosphoribosyl)-5-formamido-4-imidazolecarboxamide (R04560, EC 2.1.2.3). Catalysed by phosphoribosylaminoimidazolecarboxamide formyltransferase / IMP cyclohydrolase: purH.
- (2S,3S)-3-Hydroxy-2-methylbutanoyl-CoA <=> 2-Methylbut-2-enoyl-CoA. (2S,3S)-3-Hydroxy-2-methylbutanoyl-CoA <=> 2-Methylbut-2-enoyl-CoA + H2O (R04204, EC 4.2.1.17). Catalysed by enoyl-CoA hydratase: HWD60_13890.
- 2-Octaprenyl-6-methoxy-1,4-benzoquinone <=> 2-Octaprenyl-3-methyl-6-methoxy-1,4-benzoquinone. 2-Octaprenyl-6-methoxy-1,4-benzoquinone + S-Adenosyl-L-methionine <=> 2-Octaprenyl-3-methyl-6-methoxy-1,4-benzoquinone + S-Adenosyl-L-homocysteine (R04990). Catalysed by demethylmenaquinone methyltransferase / 2-methoxy-6-polyprenyl-1,4-benzoquinol methylase: HWD60_13885.
- Diplopterol <=> Squalene. Squalene + H2O <=> Diplopterol (R07323, EC 4.2.1.129). Catalysed by squalene-hopene/tetraprenyl-beta-curcumene cyclase: shc (HWD60_12235).
- UDP-glucose <=> D-Glucose 1-phosphate. UTP + D-Glucose 1-phosphate <=> Diphosphate + UDP-glucose (R00289, EC 2.7.7.9). Catalysed by UTP--glucose-1-phosphate uridylyltransferase: galU (HWD60_08575).
- D-Fructose <=> D-Fructose 6-phosphate. ATP + D-Fructose <=> ADP + D-Fructose 6-phosphate (R00760, EC 2.7.1.4). Catalysed by fructokinase: HWD60_12285.
- Sucrose <=> D-Fructose. Sucrose + H2O <=> D-Fructose + D-Glucose (R00801, EC 3.2.1.20). Catalysed by alpha-glucosidase: HWD60_19945.
- Enzyme N6-(dihydrolipoyl)lysine + NAD+ <=> Enzyme N6-(lipoyl)lysine + NADH + H+ (R07618, EC 1.8.1.4). Catalysed by dihydrolipoyl dehydrogenase: HWD60_07445, lpdA.

Other genes on the map:
- HWD60_11510: pyruvate, phosphate dikinase [K01006; EC 2.7.9.1]

The pathway described above: Biosynthesis of secondary metabolites - Defluviicoccus sp. SSA4
KEGG pathway dex01110

Modules complete in this genome:
- Valine/isoleucine biosynthesis, pyruvate => valine / 2-oxobutanoate => isoleucine (M00019)
- Cysteine biosynthesis, serine => cysteine (M00021)
- Shikimate pathway, phosphoenolpyruvate + erythrose-4P => chorismate (M00022)
- Tryptophan biosynthesis, chorismate => tryptophan (M00023)
- Pantothenate biosynthesis, valine/L-aspartate => pantothenate (M00119)
- Threonine biosynthesis, aspartate => homoserine => threonine (M00018)
- Trehalose biosynthesis, D-glucose-1P => trehalose (M00565)
- Leucine biosynthesis, 2-oxoisovalerate => 2-oxoisocaproate (M00432)
- dTDP-L-Rha biosynthesis, Glc-1P => dTDP-L-Rha (M00793)

Related pathways:
- Glycolysis / Gluconeogenesis; Citrate cycle (TCA cycle); Pentose phosphate pathway; Ascorbate and aldarate metabolism; Ubiquinone and other terpenoid-quinone biosynthesis; Arginine biosynthesis; Purine metabolism; Alanine, aspartate and glutamate metabolism; Glycine, serine and threonine metabolism; Monobactam biosynthesis; Cysteine and methionine metabolism; Valine, leucine and isoleucine degradation; Valine, leucine and isoleucine biosynthesis; Lysine biosynthesis; Carbapenem biosynthesis; Histidine metabolism; Tryptophan metabolism; Phenylalanine, tyrosine and tryptophan biosynthesis; Novobiocin biosynthesis; Phosphonate and phosphinate metabolism; Cyanoamino acid metabolism; Starch and sucrose metabolism; Streptomycin biosynthesis; Polyketide sugar unit biosynthesis; Acarbose and validamycin biosynthesis; Glycerophospholipid metabolism; Glyoxylate and dicarboxylate metabolism; Butanoate metabolism; Riboflavin metabolism; Pantothenate and CoA biosynthesis; Porphyrin metabolism; Terpenoid backbone biosynthesis; Sesquiterpenoid and triterpenoid biosynthesis; Biosynthesis of various plant secondary metabolites
